Pathway: Degradation of aromatic compounds - Hylemonella gracilis
KEGG pathway hgr01220
Organism: Hylemonella gracilis (Prokaryotes > Bacteria > Betaproteobacteria > Hylemonella)
Projected from a reference pathway through KEGG orthologs, so not all of it need apply to this organism.
Class: Pathway map

Microorganisms are known to be capable of degrading diverse chemical substances including man-made chemicals in the environment that are mostly aromatic compounds. This diagram illustrates combination patterns of reaction modules for biodegradation of aromatic compounds, consisting of three main types of ring dihydroxylation modules, followed by meta- or ortho-cleavage modules, together with an optional preprocessing module for converting methyl group to carboxyl group on the aromatic ring.

Reactions:
- 2-Hydroxymuconate <=> gamma-Oxalocrotonate (R03966, EC 5.3.2.6). Catalysed by 4-oxalocrotonate tautomerase: DW355_10925, DW355_16490.
- 2-Hydroxy-2,4-pentadienoate => 4-Hydroxy-2-oxopentanoate. 2-Hydroxy-2,4-pentadienoate + H2O <=> 4-Hydroxy-2-oxopentanoate (R02601, EC 4.2.1.80). Catalysed by 2-keto-4-pentenoate hydratase: DW355_09030.
- 2-Hydroxy-5-methyl-cis,cis-muconate <=> 2-Oxo-5-methyl-cis-muconate (R05389, EC 5.3.2.6). Catalysed by 4-oxalocrotonate tautomerase: DW355_10925, DW355_16490.
- trans-Cinnamate => cis-3-(3-Carboxyethenyl)-3,5-cyclohexadiene-1,2-diol. trans-Cinnamate + Oxygen + NADH + H+ <=> cis-3-(3-Carboxyethenyl)-3,5-cyclohexadiene-1,2-diol + NAD+ (R06783, EC 1.14.12.19). Catalysed by 3-phenylpropionate/trans-cinnamate dioxygenase ferredoxin reductase component: DW355_02615.
- p-Tolualdehyde => Toluate. p-Tolualdehyde + NADP+ + H2O <=> Toluate + NADPH + H+ (R05289, EC 1.2.1.28). Catalysed by benzaldehyde dehydrogenase (NAD): DW355_10220.
- 2-Methylbenzaldehyde => o-Toluate. 2-Methylbenzaldehyde + NADP+ + H2O <=> o-Toluate + NADPH + H+ (R05663, EC 1.2.1.28). Catalysed by benzaldehyde dehydrogenase (NAD): DW355_10220.
- 3-Methylbenzaldehyde => m-Methylbenzoate. 3-Methylbenzaldehyde + NADP+ + H2O <=> m-Methylbenzoate + NADPH + H+ (R05664, EC 1.2.1.28). Catalysed by benzaldehyde dehydrogenase (NAD): DW355_10220.
- 2-Hydroxy-5-carboxymethylmuconate semialdehyde => 5-Carboxymethyl-2-hydroxymuconate. 2-Hydroxy-5-carboxymethylmuconate semialdehyde + NAD+ + H2O <=> 5-Carboxymethyl-2-hydroxymuconate + NADH + H+ (R04418, EC 1.1.1.312). Catalysed by 2-hydroxy-4-carboxymuconate semialdehyde hemiacetal dehydrogenase: DW355_09720.
- 5-Carboxymethyl-2-hydroxymuconate <=> 5-Carboxy-2-oxohept-3-enedioate (R04379, EC 5.3.3.10). Catalysed by 5-carboxymethyl-2-hydroxymuconate isomerase: DW355_02585.
- Benzaldehyde => Benzoate. Benzaldehyde + NAD+ + H2O <=> Benzoate + NADH + H+ (R01419, EC 1.2.1.28). Catalysed by benzaldehyde dehydrogenase (NAD): DW355_10220.
- Phthalate => cis-4,5-Dihydroxycyclohexa-1(6),2-diene-1,2-dicarboxylate. Phthalate + Oxygen + NADH + H+ <=> cis-4,5-Dihydroxycyclohexa-1(6),2-diene-1,2-dicarboxylate + NAD+ (R03630, EC 1.14.12.7). Catalysed by phthalate 4,5-dioxygenase: DW355_02630.
- 4-Hydroxybenzoate => 3,4-Dihydroxybenzoate. 4-Hydroxybenzoate + Oxygen + NADPH + H+ <=> 3,4-Dihydroxybenzoate + NADP+ + H2O (R01298, EC 1.14.13.2). Catalysed by p-hydroxybenzoate 3-monooxygenase: pobA (DW355_12955).
- 3-Hydroxybenzoate => 3,4-Dihydroxybenzoate. 3-Hydroxybenzoate + Oxygen + NADPH + H+ <=> 3,4-Dihydroxybenzoate + NADP+ + H2O (R01628, EC 1.14.13.23). Catalysed by 3-hydroxybenzoate 4-monooxygenase: DW355_10060.
- 3-Hydroxybenzaldehyde => 3-Hydroxybenzoate. 3-Hydroxybenzaldehyde + NAD+ + H2O <=> 3-Hydroxybenzoate + NADH + H+ (R07667, EC 1.2.1.28). Catalysed by benzaldehyde dehydrogenase (NAD): DW355_10220.
- 2-Hydroxy-5-carboxymethylmuconate semialdehyde => 5-Carboxymethyl-2-hydroxymuconate. 2-Hydroxy-5-carboxymethylmuconate semialdehyde + NADP+ + H2O <=> 5-Carboxymethyl-2-hydroxymuconate + NADPH + H+ (R04419, EC 1.1.1.312). Catalysed by 2-hydroxy-4-carboxymuconate semialdehyde hemiacetal dehydrogenase: DW355_09720.
- 2-Chloromaleylacetate => 2-Maleylacetate. 2-Chloromaleylacetate + NADH <=> 2-Maleylacetate + NAD+ + Cl- (R05355, EC 1.3.1.32). Catalysed by maleylacetate reductase: DW355_01005.
- Phenylpropanoate => cis-3-(Carboxy-ethyl)-3,5-cyclo-hexadiene-1,2-diol. Phenylpropanoate + Oxygen + NADH + H+ <=> cis-3-(Carboxy-ethyl)-3,5-cyclo-hexadiene-1,2-diol + NAD+ (R06782, EC 1.14.12.19). Catalysed by 3-phenylpropionate/trans-cinnamate dioxygenase ferredoxin reductase component: DW355_02615.
- 2-Bromomaleylacetate => 2-Maleylacetate. 2-Bromomaleylacetate + NADH + H+ <=> 2-Maleylacetate + NAD+ + Bromide (R07781, EC 1.3.1.32). Catalysed by maleylacetate reductase: DW355_01005.
